419015.54 (emmamglass/ProbioticsAndWomensHealth): Fatty acid biosynthesis
Organism: Alloscardovia omnicolens
34 reactions and 6 genes.
The model file names no subsystems; reactions are grouped by the subsystem or pathway that their identifiers have in BiGG, VMH, KEGG or MetaCyc, so a group may be only a fragment of its pathway.
The model names genes by KEGG entries, such as sij:SCIP_0274. These are probably homologs, not this organism's own genes.

- ATP + Acetyl-CoA + H2CO3 → Malonyl-CoA + ADP + Phosphate + H+ in the cytosol. ACCOACr (EC 6.4.1.2), encoded by sij:SCIP_0274.
- H+ + Malonyl-CoA + ACP ⇌ CoA + Malonyl-acyl-carrierprotein- in the cytosol. FabD (EC 2.3.1.39, 2.3.1.85, 2.3.1.86), encoded by bang:BBAG_0159.
- Myristoyl-ACP + Malonyl-acyl-carrierprotein- ⇌ 3-oxohexadecanoyl-acp + ACP + CO2 in the cytosol. 3-oxoacyl-[acyl-carrier-protein] synthase (EC 2.3.1.179, 2.3.1.180, 2.3.1.41), encoded by bang:BBAG_0159.
- R-3-hydroxypalmitoyl-acyl-carrierprotein- + NADP + 2 H+ ⇌ NADPH + 3-oxohexadecanoyl-acp in the cytosol. (3R)-3-Hydroxypalmitoyl-[acyl-carrier-protein]:NADP+ oxidoreductase (EC 1.1.1.100, 2.3.1.85, 2.3.1.86), encoded by bang:BBAG_0159.
- Acetyl-ACP + Malonyl-acyl-carrierprotein- ⇌ Acetoacetyl-ACP + CO2 + ACP in the cytosol. Acetoacetyl-[Acyl-Carrier Protein] Synthase (EC 2.3.1.179, 2.3.1.180, 2.3.1.41), encoded by bang:BBAG_0159.
- (R)-3-Hydroxybutanoyl-[acyl-carrier protein] + NADP ⇌ NADPH + Acetoacetyl-ACP in the cytosol. (3R)-3-Hydroxybutanoyl-[acyl-carrier protein]:NADP+ oxidoreductase (EC 1.1.1.100, 2.3.1.85, 2.3.1.86), encoded by bang:BBAG_0159.
- hexadecanoyl-acp + H+ + Malonyl-acyl-carrierprotein- ⇌ 3-Oxostearoyl-[acp] + CO2 + ACP in the cytosol. 3-Oxoacyl-[Acyl-Carrier-Protein] Synthase Homolog (EC 2.3.1.-, 2.3.1.179, 2.3.1.41), encoded by bang:BBAG_0159.
- Dodecanoyl-ACP + Malonyl-acyl-carrierprotein- ⇌ CO2 + 3-oxotetradecanoyl-acp + ACP in the cytosol. Beta-Ketoacyl-Acp Synthetase (EC 2.3.1.179, 2.3.1.180, 2.3.1.41), encoded by bang:BBAG_0159.
- HMA + NADP ⇌ 3-oxotetradecanoyl-acp + NADPH in the cytosol. 3-Oxo-Meristoyl-[Acyl-Carrier Protein] Reductase (EC 1.1.1.100, 2.3.1.85, 2.3.1.86), encoded by bang:BBAG_0159.
- Decanoyl-ACP + Malonyl-acyl-carrierprotein- ⇌ CO2 + 3-oxododecanoyl-acp + ACP in the cytosol. 3-oxo-dodecanoyl-[acyl-carrier protein] synthase (EC 2.3.1.179, 2.3.1.180, 2.3.1.41), encoded by bang:BBAG_0159.
- D-3-Hydroxydodecanoyl-[acp] + NADP ⇌ 3-oxododecanoyl-acp + NADPH in the cytosol. 3-Oxo-Dodecanoyl-[Acyl-Carrier Protein] Reductase (EC 1.1.1.100, 2.3.1.85, 2.3.1.86), encoded by bang:BBAG_0159.
- Octanoyl-ACP + Malonyl-acyl-carrierprotein- ⇌ 3-oxodecanoyl-acp + CO2 + ACP in the cytosol. 3-oxo-decanoyl-[acyl-carrier protein] synthase (EC 2.3.1.179, 2.3.1.180, 2.3.1.41), encoded by bang:BBAG_0159.
- (R)-3-Hydroxydecanoyl-[acyl-carrier protein] + NADP ⇌ NADPH + H+ + 3-oxodecanoyl-acp in the cytosol. (3R)-3-Hydroxydecanoyl-[acyl-carrier-protein]:NADP+ oxidoreductase (EC 1.1.1.100, 2.3.1.85, 2.3.1.86), encoded by bang:BBAG_0159.
- Acetyl-CoA + ACP ⇌ CoA + Acetyl-ACP in the cytosol. 3-oxoacyl-[acyl-carrier-protein] synthase III, beta-ketoacyl-ACP synthase III / 3-ketoacyl-acyl carrier protein synthase III (KAS III) (EC 2.3.1.179, 2.3.1.180, 2.3.1.38), encoded by bang:BBAG_0159.
- Butyryl-ACP + Malonyl-acyl-carrierprotein- ⇌ 3-Oxohexanoyl-[acp] + CO2 + ACP in the cytosol. 3-oxo-hexanoyl-[acyl-carrier protein] synthase (EC 2.3.1.179, 2.3.1.180, 2.3.1.41), encoded by bang:BBAG_0159.
- NADP + D-3-Hydroxyhexanoyl-[acp] ⇌ NADPH + 3-Oxohexanoyl-[acp] in the cytosol. 3-Hydroxyhexanoyl-[Acyl-Carrier Protein] Reductase (EC 1.1.1.100, 2.3.1.85, 2.3.1.86), encoded by bang:BBAG_0159.
- H+ + Hexanoyl-ACP + Malonyl-acyl-carrierprotein- ⇌ CO2 + 3-oxooctanoyl-acp + ACP in the cytosol. 3-oxo-octanoyl-[acyl-carrier protein] synthase (EC 2.3.1.179, 2.3.1.180, 2.3.1.41), encoded by bang:BBAG_0159.
- (R)-3-Hydroxyoctanoyl-[acyl-carrier protein] + NADP ⇌ 3-oxooctanoyl-acp + NADPH + H+ in the cytosol. (3R)-3-Hydroxyoctanoyl-[acyl-carrier-protein]:NADP+ oxidoreductase (EC 1.1.1.100, 2.3.1.85, 2.3.1.86), encoded by bang:BBAG_0159.
- H2O + hexadecanoyl-acp ⇌ Palmitate + ACP in the cytosol. Oleoyl-[acyl-carrier-protein] hydrolase (EC 2.3.1.85, 3.1.2.14), no gene assigned.
- Palmitate + ATP + CoA → Palmitoyl-CoA + PPi + AMP + H+ in the cytosol. Acyl-Coenzyme A Ligase (EC 6.2.1.3), encoded by pdo:PSDT_0775 or sij:SCIP_0629 or tcu:Tcur_2088 or btp:D805_1107.
- Dodecanoyl-ACP + NAD ⇌ (2E)-Dodecenoyl-[acp] + NADH + 2 H+ in the cytosol. Trans Dodec-2-Enoyl-[Acp] Reductase (EC 1.3.1.9, 2.3.1.86), encoded by bang:BBAG_0159.
- D-3-Hydroxydodecanoyl-[acp] ⇌ H2O + (2E)-Dodecenoyl-[acp] in the cytosol. Fatty-Acid Synthase (EC 2.3.1.85, 2.3.1.86, 4.2.1.58), encoded by bang:BBAG_0159.
- Decanoyl-ACP + NAD ⇌ (2E)-Decenoyl-[acp] + NADH + 2 H+ in the cytosol. 2enoyl-acp reductase (c10:0) (EC 1.3.1.9, 2.3.1.86), encoded by bang:BBAG_0159.
- (R)-3-Hydroxydecanoyl-[acyl-carrier protein] ⇌ H2O + H+ + (2E)-Decenoyl-[acp] in the cytosol. Fatty-Acid Synthase (EC 2.3.1.85, 2.3.1.86, 4.2.1.58), encoded by bang:BBAG_0159.
- (R)-3-Hydroxyoctanoyl-[acyl-carrier protein] ⇌ (2E)-Octenoyl-[acp] + H2O in the cytosol. Fatty-Acid Synthase (EC 2.3.1.85, 2.3.1.86, 4.2.1.58), encoded by bang:BBAG_0159.
- Octanoyl-ACP + NAD ⇌ NADH + H+ + (2E)-Octenoyl-[acp] in the cytosol. Trans Oct-2-Enoyl-[Acp] Reductase (EC 1.3.1.9, 2.3.1.86), encoded by bang:BBAG_0159.
- HMA ⇌ (2E)-Tetradecenoyl-[acp] + H2O in the cytosol. Fatty-Acid Synthase (EC 2.3.1.85, 2.3.1.86, 4.2.1.59), encoded by bang:BBAG_0159.
- NAD + Myristoyl-ACP ⇌ NADH + 2 H+ + (2E)-Tetradecenoyl-[acp] in the cytosol. C-acyltransferase(decarboxylating, oxoacyl- and enoyl-reducing) (EC 1.3.1.9, 2.3.1.86), encoded by bang:BBAG_0159.
- NAD + hexadecanoyl-acp ⇌ (2E)-Hexadecenoyl-[acp] + NADH + H+ in the cytosol. 2enoyl-acp reductase (c16:0) (EC 1.3.1.9, 2.3.1.86), encoded by bang:BBAG_0159.
- 2 H+ + R-3-hydroxypalmitoyl-acyl-carrierprotein- ⇌ H2O + (2E)-Hexadecenoyl-[acp] in the cytosol. Fatty-Acid Synthase (EC 2.3.1.85, 2.3.1.86, 4.2.1.61), encoded by bang:BBAG_0159.
- Hexanoyl-ACP + NAD ⇌ (2E)-Hexenoyl-[acp] + NADH + H+ in the cytosol. Trans Hex-2-Enoyl-[Acp]-Reductase (EC 1.3.1.9, 2.3.1.86), encoded by bang:BBAG_0159.
- D-3-Hydroxyhexanoyl-[acp] ⇌ H2O + (2E)-Hexenoyl-[acp] in the cytosol. Fatty-Acid Synthase (EC 2.3.1.85, 2.3.1.86, 4.2.1.58), encoded by bang:BBAG_0159.
- Butyryl-ACP + NAD ⇌ But-2-enoyl-[acyl-carrier protein] + NADH + 2 H+ in the cytosol. 2enoyl-acp reductase (c4:0) (EC 1.3.1.9, 2.3.1.86), encoded by bang:BBAG_0159.
- (R)-3-Hydroxybutanoyl-[acyl-carrier protein] ⇌ H2O + But-2-enoyl-[acyl-carrier protein] in the cytosol. Crotonoyl-[Acyl-Carrier-Protein] Hydratase (EC 4.2.1.58), encoded by bang:BBAG_0159.